AGORA2 Escherichia coli 10 0821, a genome-scale metabolic model of Escherichia coli 10 0821: subsystems with one or two reactions

Polycyclic aromatic hydrocarbon degradation
1. Salicylate hydroxylase (EC 1.14.13.1)
   1-Hydroxy-2-naphthoate + 2 H+ + NADH + O2 => 1,2-Naphthalenediol + CO2 + H2O + NAD+  (cytosol)
   Genes: WP_000170147.1
2. salicylate,NADH:oxygen oxidoreductase (1-hydroxylating, decarboxylating), EC 1.14.13.1
   H+ + NADH + O2 + Salicylic acid, o-Hydroxybenzoic acid => Catechol + CO2 + H2O + NAD+  (cytosol)
   Genes: WP_000170147.1

Zeatin biosynthesis
1. 2-Isopentenyl-diphosphate:ATP delta2-isopentenyltransferase
   ATP + Dimethylallyl diphosphate + H+ <=> Isopentenyladenosine-5-triphosphate + Diphosphate  (cytosol)
   Genes: WP_000764731.1 or BD73_RS05800
2. 2-Isopentenyl-diphosphate:ADP delta2-isopentenyltransferase
   ADP + Dimethylallyl diphosphate + H+ <=> Isopnetenyladenosine-5-diphosphate + Diphosphate  (cytosol)
   Genes: BD73_RS05800 or WP_000764731.1

Toluene degradation
1. (3S)-3-Hydroxyacyl-CoA:NAD+ oxidoreductase
   (Hydroxymethylphenyl)succinyl-CoA + NAD+ <=> Benzoylsuccinyl-CoA + H+ + NADH  (cytosol)
   Genes: BD73_RS02875 or BD73_RS09705
2. 4-Carboxymethyl-4-methylbut-2-en-1,4-olide methylmutase
   4-Methylmuconolactone <=> 3-Methylmuconolactone  (cytosol)
   Genes: WP_001295318.1

Carbon fixation pathways in prokaryotes
1. 3-Hydroxypropionyl-CoA hydro-lyase
   3-hydroxypropanoyl-CoA(4-) <=> H2O + acryloyl-CoA(4-)  (cytosol)
   Genes: (BD73_RS02875 or BD73_RS09705) or (WP_001069467.1 or BD73_RS12260)

Glycine, serine and threonine metabolism
1. 2-Aminobut-2-enoate aminohydrolase (spontaneous)
   2-Aminobut-2-enoate + H2O <=> 2-Oxobutanoate + Ammonium  (cytosol)
   Genes: BD73_RS11895

Atrazine degradation
1. biuret amidohydrolase
   Biuret + H2O <=> Allophanate + Ammonium  (cytosol)
   Genes: WP_000114984.1 or BD73_RS02115
2. Biuret amidohydrolase
   Biuret + H2O + H+ <=> CO2 + Ammonium + Urea  (cytosol)
   Genes: WP_000114984.1 or BD73_RS02115

Transport, extracellular
1. Benzamide diffusion extracellular to periplasm
   Benzamide [extracellular space] <=> Benzamide [periplasm]

C5-branched dibasic acid metabolism
1. (3S)-citryl-CoA oxaloacetate-lyase (acetyl-CoA-forming)
   (3S)-Citryl-CoA <=> Acetyl-CoA + H+ + Oxaloacetate  (cytosol)
   Genes: BD73_RS16140 or WP_000478717.1

Oxidative phosphorylation
1. Cytochrome c peroxidase, EC 1.11.1.5
   2 Ferrocytochrome C + Hydrogen peroxide + 2 H+ => 2 Ferricytochrome c + 2 H2O  (cytosol)
   Genes: WP_000784815.1
2. Inorganic Diphosphatase, EC 3.6.1.1
   H2O + Diphosphate => H+ + 2 phosphate  (cytosol)
   Genes: BD73_RS00805 or WP_000055075.1

Steroid metabolism
1. 3alpha,7alpha,24-trihydroxy-5beta-cholestanoyl-CoA oxidoreductase (NAD)
   25(S)-trihydroxycoprostanoyl-CoA + NAD+ <=> 3a,7a-Dihydroxy-5b-24-oxocholestanoyl-CoA + H+ + NADH  (cytosol)
   Genes: BD73_RS09705 or BD73_RS02875
2. 11-Deoxycorticosterone ketol-isomerase
   11-deoxycorticosterone <=> 20-Hydroxy-3-oxopregn-4-en-21-al  (cytosol)
   Genes: WP_001033899.1 or BD73_RS07615

Biosynthesis of siderophore group nonribosomal peptides
1. isochorismatase, EC 3.3.2.1
   H2O + Isochorismate => 2,3-Dihydro-2,3-dihydroxybenzoate + Pyruvate  (cytosol)
   Genes: BD73_RS19455 or WP_000891621.1
2. 2,3-dihydro-2,3-dihydroxybenzoate dehydrogenase, EC 1.3.1.28
   2,3-Dihydro-2,3-dihydroxybenzoate + NAD+ <=> 2,3-Dihydroxybenzoate + H+ + NADH  (cytosol)
   Genes: BD73_RS19450

Polyketide sugar unit biosynthesis
1. CDP-4-dehydro-3,6-dideoxy-D-glucose:NAD+ 3-oxydoreductase
   CDP-4-dehydro-3-6-dideoxy-D-glucose + H2O + NAD+ <=> CDP-4-dehydro-6-deoxy-D-glucose + H+ + NADH  (cytosol)
   Genes: WP_000667043.1 or WP_000643341.1
2. CDP-4-dehydro-3,6-dideoxy-D-glucose:NADP+ 3-oxydoreductase
   CDP-4-dehydro-3-6-dideoxy-D-glucose + H2O + NADP+ <=> CDP-4-dehydro-6-deoxy-D-glucose + H+ + NADPH  (cytosol)
   Genes: WP_000643341.1 or WP_000667043.1

Nicotine degradation
1. 2,3-Dimethylmalate pyruvate-lyase
   2,3-Dimethylmalate <=> Propionate + Pyruvate  (cytosol)
   Genes: WP_000640002.1

Diterpenoid biosynthesis
1. (Gibberellin-9),2-oxoglutarate:oxygen oxidoreductase (3beta-hydroxylating)
   2-Oxoglutarate + Gibberellin A9 + O2 <=> CO2 + Gibberellin A4 + Succinate  (cytosol)
   Genes: WP_000004024.1
2. (Gibberellin-20),2-oxoglutarate:oxygen oxidoreductase (3beta-hydroxylating)
   2-Oxoglutarate + Gibberellin 20 + O2 => CO2 + Gibberellin 1 + Succinate  (cytosol)
   Genes: WP_000004024.1

Heparan sulfate degradation
1. B-galactosidase (Lactulose)
   H2O + Lactulose => D-Fructose + D-Galactose  (cytosol)
   Genes: 1005469.3.3841_12.peg or 1005469.3.644_12.peg

tRNA Charging
1. glutamyl-tRNA reductase, EC 1.2.1.70
   L-Glutamyl-tRNA(Glu) + H+ + NADPH => L-Glutamate 1-semialdehyde + NADP+ + tRNA (Glu)  (cytosol)
   Genes: WP_001299679.1 or BD73_RS15475
2. Glutamyl-tRNA synthetase, EC 6.1.1.17
   ATP + L-glutamate + tRNA (Glu) => AMP + L-Glutamyl-tRNA(Glu) + Diphosphate  (cytosol)
   Genes: BD73_RS00465

Glycosphingolipid metabolism
1. Beta-Galactosidase, EC 3.2.1.23
   gibberellin A1(1-) + H2O => GA2 + D-Galactose  (cytosol)
   Genes: BD73_RS20615 or WP_000177948.1

Arachidonic acid metabolism
1. Glutathione Peroxidase, EC 1.11.1.9
   5(S)-HPETE(1-) + 2 Reduced glutathione => 5(S)-HETE + Oxidized glutathione + H2O  (cytosol)
   Genes: WP_001154193.1 or BD73_RS12965

Bile acid synthesis
1. Propanoyl Coenzyme A C-Acyltransferase cytosolic
   3a,7a-Dihydroxy-5b-24-oxocholestanoyl-CoA + CoA => chenodeoxycholoyl coenzyme a + Propanoyl-CoA  (cytosol)
   Genes: WP_001301800.1 or BD73_RS20625
2. Alcohol Dehydrogenase Bile Acid Biosynthesis
   NAD+ + 5beta-cholestane-3alpha,7alpha,26-triol <=> H+ + NADH + 3alpha,7alpha-dihydroxy-5beta-cholestan-26-al  (cytosol)
   Genes: BD73_RS14105 or BD73_RS15340 or BD73_RS20700 or BD73_RS00635 or BD73_RS00395

Histone phosphorylation
1. [Protein]-L-serine epimerase
   Protein serine <=> [Protein]-D-serine  (cytosol)
   Genes: BD73_RS23200 or WP_000201819.1
2. ATP:protein-L-histidine N(pi)-phosphotransferase
   ATP + Protein histidine => ADP + H+ + Protein N-pros-phosphohistidine  (cytosol)
   Genes: WP_000095707.1 or BD73_RS09920 or BD73_RS06120

Limonene and pinene degradation
1. cis-2-Methyl-5-isopropylhexa-2,5-dienal dehydrogenase
   cis-2-Methyl-5-isopropylhexa-2,5-dienal + H2O + NAD+ <=> cis-2-Methyl-5-isopropylhexa-2,5-dienoic acid + 2 H+ + NADH  (cytosol)
   Genes: BD73_RS04925 or WP_000799956.1
2. trans-2-Methyl-5-isopropylhexa-2,5-dienal dehydrogenase
   H2O + NAD+ + trans-2-Methyl-5-isopropylhexa-2,5-dienal <=> 2 H+ + NADH + trans-2-Methyl-5-isopropylhexa-2,5-dienoic acid  (cytosol)
   Genes: WP_000799956.1 or BD73_RS04925

D-Arginine and D-ornithine metabolism
1. Ornithine racemase
   Ornithine <=> D-ornithinium(1+)  (cytosol)
   Genes: BD73_RS09705 or BD73_RS02875

Cyanoamino acid metabolism
1. (Z)-phenylacetaldehyde-oxime hydro-lyase
   (Z)-Phenylacetaldehyde oxime <=> Benzyl cyanide + H2O  (cytosol)
   Genes: BD73_RS01695 or BD73_RS15595

CoA catabolism
1. (R)-Pantetheine Amidohydrolase, EC 3.5.1.92
   H2O + pantetheine => cysteaminium + (R)-Pantothenate  (cytosol)
   Genes: BD73_RS12805 or WP_000368529.1
2. ATP:Pantothenate 4-Phosphotransferase, EC 2.7.1.33
   N-[(R)-pantothenoyl]-L-cysteinate + ATP <=> N-((R)-4-Phosphopantothenoyl)-L-cysteine + ADP + H+  (cytosol)
   Genes: BD73_RS03305

Lipoate metabolism
1. RE1944, EC 2.3.1.65
   ATP + Lipoate <=> lipoyl-AMP(1-) + Diphosphate  (cytosol)
   Genes: BD73_RS22585

Isoquinoline alkaloid biosynthesis
1. (R)-reticuline:NADP+ oxidoreductase
   1,2-Dehydroreticulinium + NADPH <=> NADP+ + (R)-Reticuline  (cytosol)
   Genes: BD73_RS04395 or WP_001143832.1
2. S-Adenosyl-L-methionine:unsaturated-phospholipid methyltransferase
   S-Adenosyl-L-methionine + Phospholipid olefinic fatty acid <=> S-Adenosyl-L-homocysteine + H+ + Phospholipid methylene fatty acid  (cytosol)
   Genes: BD73_RS02930

Carbon fixation in photosynthetic organisms
1. Sedoheptulose 1,7-bisphosphate 1-phosphohydrolase
   H2O + Sedoheptulose 1,7-bisphosphate => phosphate + Sedoheptulose 7-phosphate  (cytosol)
   Genes: BD73_RS11335

Selenoamino acid metabolism
1. Se-Adenosylselenohomocysteine Hydrolase, EC 3.3.1.1
   H2O + Se-Adenosylselenohomocysteine => Adenosine + Selenohomocysteine  (cytosol)
   Genes: WP_000891621.1
2. Selenophosphate Synthase, EC 2.7.9.3
   ATP + H2O + Selenide => AMP + phosphate + Selenophosphate  (cytosol)
   Genes: BD73_RS12705 or (WP_001302096.1 or WP_000371930.1)